Cardiolipin Biosynthesis CL(16:0/18:1(11Z)/20:4(5Z,8Z,11Z,14Z)/20:4(5Z,8Z,11Z,14Z)) (SMP0077387, PW078403)

Organism: Bos taurus
Category: Metabolic

Summary:
Cardiolipin (CL) is an important component of the inner mitochondrial membrane where it constitutes about 20% of the total lipid composition. It is essential for the optimal function of numerous enzymes that are involved in mitochondrial energy metabolism. (Wikipedia) Cardiolipin biosynthesis occurs mainly in the mitochondria, but there also exists an alternative synthesis route for CDP-diacylglycerol that takes place in the endoplasmic reticulum. This second route may supplement this pathway. All membrane-localized enzymes are coloured dark green in the image. First, dihydroxyacetone phosphate (or glycerone phosphate) from glycolysis is used by the cytosolic enzyme glycerol-3-phosphate dehydrogenase [NAD(+)] to synthesize sn-glycerol 3-phosphate. Second, the mitochondrial outer membrane enzyme glycerol-3-phosphate acyltransferase esterifies an acyl-group to the sn-1 position of sn-glycerol 3-phosphate to form 1-acyl-sn-glycerol 3-phosphate (lysophosphatidic acid or LPA). Third, the enzyme 1-acyl-sn-glycerol-3-phosphate acyltransferase converts LPA into phosphatidic acid (PA or 1,2-diacyl-sn-glycerol 3-phosphate) by esterifying an acyl-group to the sn-2 position of the glycerol backbone. PA is then transferred to the inner mitochondrial membrane to continue cardiolipin synthesis. Fourth, magnesium-dependent phosphatidate cytidylyltransferase catalyzes the conversion of PA into CDP-diacylglycerol. Fifth, CDP-diacylglycerol--glycerol-3-phosphate 3-phosphatidyltransferase synthesizes phosphatidylglycerophosphate (PGP). Sixth, phosphatidylglycerophosphatase and protein-tyrosine phosphatase dephosphorylates PGP to form phosphatidylglycerol (PG). Last, cardiolipin synthase catalyzes the synthesis of cardiolipin by transferring a phosphatidyl group from a second CDP-diacylglycerol to PG. It requires a divalent metal cation cofactor.

Reactions:
1. NADH + Dihydroxyacetone phosphate + Hydrogen Ion => NAD + Glycerol 3-phosphate; catalyst: Glycerol-3-phosphate dehydrogenase [NAD(+)], cytoplasmic (GPD1)
2. Palmityl-CoA + Glycerol 3-phosphate => Coenzyme A + LPA(16:0/0:0); catalyst: Dihydroxyacetone phosphate acyltransferase (GNPAT)
3. LPA(16:0/0:0) + cis-Vaccenoyl-CoA => Coenzyme A + PA(16:0/18:1(11Z)); catalyst: 1-acyl-sn-glycerol-3-phosphate acyltransferase delta (AGPAT4)
4. Transport: PA(16:0/18:1(11Z)) [Mitochondrial Outer Membrane] => PA(16:0/18:1(11Z)) [Mitochondrial Inner Membrane]
5. Cytidine triphosphate + PA(16:0/18:1(11Z)) => CDP-DG(16:0/18:1(11Z)) + Pyrophosphate; catalyst: Phosphatidate cytidylyltransferase 2 (CDS2); EC 2.7.7.41
6. CDP-DG(16:0/18:1(11Z)) + Glycerol 3-phosphate => Cytidine monophosphate + PGP(16:0/18:1(11Z)); catalyst: CDP-diacylglycerol--glycerol-3-phosphate 3-phosphatidyltransferase, mitochondrial (PGS1); EC 2.7.8.5
7. Water + PGP(16:0/18:1(11Z)) => PG(16:0/18:1(11Z)) + Phosphate; catalyst: Protein tyrosine phosphatase, mitochondrial 1 (PTPMT1)
8. PG(16:0/18:1(11Z)) + CDP-DG(20:4(5Z,8Z,11Z,14Z)/20:4(5Z,8Z,11Z,14Z)) => Cytidine monophosphate + CL(16:0/18:1(11Z)/20:4(5Z,8Z,11Z,14Z)/20:4(5Z,8Z,11Z,14Z)); catalyst: CRLS1 protein (CRLS1)

Linked pathways:
Glycolysis via Dihydroxyacetone phosphate

Proteins:
Glycerol-3-phosphate dehydrogenase [NAD(+)], cytoplasmic (GPD1, Q5EA88); Phosphatidate cytidylyltransferase 2 (CDS2, A0JNC1); Dihydroxyacetone phosphate acyltransferase (GNPAT, A4IF87); CDP-diacylglycerol--glycerol-3-phosphate 3-phosphatidyltransferase, mitochondrial (PGS1, Q2KJ28); CRLS1 protein (CRLS1, A5PJS7); Protein tyrosine phosphatase, mitochondrial 1 (PTPMT1, Q2NKZ7); 1-acyl-sn-glycerol-3-phosphate acyltransferase delta (AGPAT4, Q5E9R2)

Metabolites:
CDP-DG(16:0/18:1(11Z)); CDP-DG(20:4(5Z,8Z,11Z,14Z)/20:4(5Z,8Z,11Z,14Z)); CL(16:0/18:1(11Z)/20:4(5Z,8Z,11Z,14Z)/20:4(5Z,8Z,11Z,14Z)); Coenzyme A; Cytidine monophosphate; Cytidine triphosphate; Dihydroxyacetone phosphate; Glycerol 3-phosphate; Hydrogen Ion; LPA(16:0/0:0); NAD; NADH; PA(16:0/18:1(11Z)); PG(16:0/18:1(11Z)); PGP(16:0/18:1(11Z)); Palmityl-CoA; Phosphate; Pyrophosphate; Water; cis-Vaccenoyl-CoA